Cardiolipin Biosynthesis CL(18:4(6Z,9Z,12Z,15Z)/22:5(4Z,7Z,10Z,13Z,16Z)/14:0/18:2(9Z,12Z)) (SMP0220445)

Organism: Homo sapiens
Category: Metabolite Pathway / Metabolic

Reactions among these elements
1. Dihydroxyacetone phosphate + NADH => Glycerol 3-phosphate + NAD; catalysed by Glycerol-3-phosphate dehydrogenase [NAD(+)], cytoplasmic (GPD1)
2. Stearidonoyl-CoA + Glycerol 3-phosphate => Coenzyme A + LysoPA(18:4(6Z,9Z,12Z,15Z)/0:0); catalysed by Glycerol-3-phosphate acyltransferase (GPAM)
3. LysoPA(18:4(6Z,9Z,12Z,15Z)/0:0) + Osbondoyl-CoA => Coenzyme A + PA(18:4(6Z,9Z,12Z,15Z)/22:5(4Z,7Z,10Z,13Z,16Z)); catalysed by 1-Acyl-sn-glycerol-3-phosphate acyltransferase epsilon

Proteins
Glycerol-3-phosphate dehydrogenase [NAD(+)], cytoplasmic (GPD1, P21695); 1-Acyl-sn-glycerol-3-phosphate acyltransferase epsilon (AGPAT5, Q9NUQ2); Phosphatidate cytidylyltransferase 2 (CDS2, O95674); CDP-diacylglycerol--glycerol-3-phosphate 3-phosphatidyltransferase, mitochondrial (PGS1, Q32NB8); Phosphatidylglycerophosphatase and protein-tyrosine phosphatase 1 (PTPMT1, Q8WUK0); Cardiolipin synthase (CRLS1, Q9UJA2); Glycerol-3-phosphate acyltransferase

Genes in the diagram
GPAM

Metabolites
CDP-DG(14:0/18:2(9Z,12Z)); Coenzyme A; Cytidine monophosphate; Cytidine triphosphate; Dihydroxyacetone phosphate; Glycerol 3-phosphate; Hydrogen Ion; LysoPA(18:4(6Z,9Z,12Z,15Z)/0:0); NAD; NADH; Osbondoyl-CoA; PA(18:4(6Z,9Z,12Z,15Z)/22:5(4Z,7Z,10Z,13Z,16Z)); PG(16:0/16:0); Phosphate; Pyrophosphate; Stearidonoyl-CoA; Water

Description
Cardiolipin (CL) is an important component of the inner mitochondrial membrane where it constitutes about 20% of the total lipid composition. It is essential for the optimal function of numerous enzymes that are involved in mitochondrial energy metabolism (Wikipedia). Cardiolipin biosynthesis occurs mainly in the mitochondria, but there also exists an alternative synthesis route for CDP-diacylglycerol that takes place in the endoplasmic reticulum. This second route may supplement this pathway. All membrane-localized enzymes are coloured dark green in the image. First, dihydroxyacetone phosphate (or glycerone phosphate) from glycolysis is used by the cytosolic enzyme glycerol-3-phosphate dehydrogenase [NAD(+)] to synthesize sn-glycerol 3-phosphate. Second, the mitochondrial outer membrane enzyme glycerol-3-phosphate acyltransferase esterifies an acyl-group to the sn-1 position of sn-glycerol 3-phosphate to form 1-acyl-sn-glycerol 3-phosphate (lysophosphatidic acid or LPA). Third, the enzyme 1-acyl-sn-glycerol-3-phosphate acyltransferase converts LPA into phosphatidic acid (PA or 1,2-diacyl-sn-glycerol 3-phosphate) by esterifying an acyl-group to the sn-2 position of the glycerol backbone. PA is then transferred to the inner mitochondrial membrane to continue cardiolipin synthesis. Fourth, magnesium-dependent phosphatidate cytidylyltransferase catalyzes the conversion of PA into CDP-diacylglycerol. Fifth, CDP-diacylglycerol--glycerol-3-phosphate 3-phosphatidyltransferase synthesizes phosphatidylglycerophosphate (PGP). Sixth, phosphatidylglycerophosphatase and protein-tyrosine phosphatase dephosphorylates PGP to form phosphatidylglycerol (PG). Last, cardiolipin synthase catalyzes the synthesis of cardiolipin by transferring a phosphatidyl group from a second CDP-diacylglycerol to PG. It requires a divalent metal cation cofactor.

References
PMID 16678169, PMID 21173190, PMID 22409430, PMID 18238778, PMID 16460752, PMID 24549054, PMID 7772607, PMID 14702039, PMID 17974005